# Cardiolipin Biosynthesis CL(18:0/18:1(11Z)/18:1(11Z)/20:4(8Z,11Z,14Z,17Z)) (SMP0099170, PW100193)

Organism: Drosophila melanogaster
Category: Metabolite Pathway / Metabolic

## Summary
Cardiolipin (CL) is an important component of the inner mitochondrial membrane where it constitutes about 20% of the total lipid composition. It is essential for the optimal function of numerous enzymes that are involved in mitochondrial energy metabolism (Wikipedia). Cardiolipin biosynthesis occurs mainly in the mitochondria, but there also exists an alternative synthesis route for CDP-diacylglycerol that takes place in the endoplasmic reticulum. This second route may supplement this pathway. All membrane-localized enzymes are coloured dark green in the image. First, dihydroxyacetone phosphate (or glycerone phosphate) from glycolysis is used by the cytosolic enzyme glycerol-3-phosphate dehydrogenase [NAD(+)] to synthesize sn-glycerol 3-phosphate. Second, the mitochondrial outer membrane enzyme glycerol-3-phosphate acyltransferase esterifies an acyl-group to the sn-1 position of sn-glycerol 3-phosphate to form 1-acyl-sn-glycerol 3-phosphate (lysophosphatidic acid or LPA). Third, the enzyme 1-acyl-sn-glycerol-3-phosphate acyltransferase converts LPA into phosphatidic acid (PA or 1,2-diacyl-sn-glycerol 3-phosphate) by esterifying an acyl-group to the sn-2 position of the glycerol backbone. PA is then transferred to the inner mitochondrial membrane to continue cardiolipin synthesis. Fourth, magnesium-dependent phosphatidate cytidylyltransferase catalyzes the conversion of PA into CDP-diacylglycerol. Fifth, CDP-diacylglycerol--glycerol-3-phosphate 3-phosphatidyltransferase synthesizes phosphatidylglycerophosphate (PGP). Sixth, phosphatidylglycerophosphatase and protein-tyrosine phosphatase dephosphorylates PGP to form phosphatidylglycerol (PG). Last, cardiolipin synthase catalyzes the synthesis of cardiolipin by transferring a phosphatidyl group from a second CDP-diacylglycerol to PG. It requires a divalent metal cation cofactor.

## Reactions
1. NADH + Dihydroxyacetone phosphate + Hydrogen Ion => NAD + Glycerol 3-phosphate; catalyst: Glycerol-3-phosphate dehydrogenase [NAD(+)], cytoplasmic (Gpdh)
2. Stearoyl-CoA + Glycerol 3-phosphate => Coenzyme A + LPA(18:0/0:0); catalyst: BcDNA.GH07066 (mino)
3. LPA(18:0/0:0) + cis-Vaccenoyl-CoA => Coenzyme A + PA(18:0/18:1(11Z)); catalyst: 1-acyl-sn-glycerol-3-phosphate acyltransferase (Agpat1)
4. Transport: PA(18:0/18:1(11Z)) [Mitochondrial Outer Membrane] => PA(18:0/18:1(11Z)) [Mitochondrial Inner Membrane]
5. Cytidine triphosphate + PA(18:0/18:1(11Z)) => CDP-DG(18:0/18:1(11Z)) + Pyrophosphate; catalyst: Phosphatidate cytidylyltransferase (CdsA-RA); EC 2.7.7.41
6. CDP-DG(18:0/18:1(11Z)) + Glycerol 3-phosphate => Cytidine monophosphate + PGP(18:0/18:1(11Z)); catalyst: CDP-diacylglycerol--glycerol-3-phosphate 3-phosphatidyltransferase (PL D); EC 2.7.8.5
7. Water + PGP(18:0/18:1(11Z)) => PG(18:0/18:1(11Z)) + Phosphate; catalyst: Phosphatidylglycerophosphatase and protein-tyrosine phosphatase 1 (PTPMT1)
8. PG(18:0/18:1(11Z)) + CDP-DG(18:1(11Z)/20:4(8Z,11Z,14Z,17Z)) => Cytidine monophosphate + CL(18:0/18:1(11Z)/18:1(11Z)/20:4(8Z,11Z,14Z,17Z)); catalyst: Probable cardiolipin synthase (CMP-forming) (CLS)

## Linked pathways
Glycolysis via Dihydroxyacetone phosphate

## Proteins
Phosphatidate cytidylyltransferase (CdsA-RA, B6IDT4); BcDNA.GH07066 (mino, Q9Y137); 1-acyl-sn-glycerol-3-phosphate acyltransferase (Agpat1, Q9VYJ4); Glycerol-3-phosphate dehydrogenase [NAD(+)], cytoplasmic (Gpdh, Q9VML0); CDP-diacylglycerol--glycerol-3-phosphate 3-phosphatidyltransferase (PL D, Q9VE36); Phosphatidylglycerophosphatase and protein-tyrosine phosphatase 1 (PTPMT1, Q9VCI6); Probable cardiolipin synthase (CMP-forming) (CLS, Q9VBN4)

## Metabolites
CDP-DG(18:0/18:1(11Z)); CDP-DG(18:1(11Z)/20:4(8Z,11Z,14Z,17Z)); CL(18:0/18:1(11Z)/18:1(11Z)/20:4(8Z,11Z,14Z,17Z)); Coenzyme A; Cytidine monophosphate; Cytidine triphosphate; Dihydroxyacetone phosphate; Glycerol 3-phosphate; Hydrogen Ion; LPA(18:0/0:0); NAD; NADH; PA(18:0/18:1(11Z)); PG(18:0/18:1(11Z)); PGP(18:0/18:1(11Z)); Phosphate; Pyrophosphate; Stearoyl-CoA; Water; cis-Vaccenoyl-CoA

## References
PMID 21676256, PMID 22409430, PMID 21985965, PMID 10731132, PMID 12537568, PMID 12537572